blankName (saracardoso/Metabolic_Models): genome-scale metabolic model of Homo sapiens
File KUL21_KUL21-N_Naive CD4 Tcells.xml.gz in the GitHub repository saracardoso/Metabolic_Models.

The model has 11894 reactions, 7131 metabolites and 3052 genes. Metabolites by compartment: cytosol 2708, extracellular 1599, mitochondria 817, endoplasmic reticulum 783, peroxisome 422, lysosome 395, Golgi apparatus 286, nucleus 120, inner mitochondria 1.

Subsystems (reactions, genes):
- Transport reactions: 4034, 586
- Exchange/demand reactions: 1497, 0
- Drug metabolism: 572, 55
- Fatty acid oxidation: 455, 65
- Peptide metabolism: 242, 0
- Bile acid biosynthesis: 230, 97
- Formation and hydrolysis of cholesterol esters: 173, 4
- Leukotriene metabolism: 169, 205
- Carnitine shuttle (endoplasmic reticular): 131, 7
- Xenobiotics metabolism: 122, 98
- Sphingolipid metabolism: 120, 134
- Nucleotide metabolism: 118, 159
- Arachidonic acid metabolism: 118, 107
- Carnitine shuttle (mitochondrial): 112, 8
- Phenylalanine, tyrosine and tryptophan biosynthesis: 106, 109
- Purine metabolism: 104, 138
- Glycerophospholipid metabolism: 94, 109
- Inositol phosphate metabolism: 87, 108
- N-glycan metabolism: 84, 69
- Keratan sulfate degradation: 76, 13
- Omega-3 fatty acid metabolism: 75, 53
- Glycerolipid metabolism: 74, 66
- Pyrimidine metabolism: 73, 75
- Steroid metabolism: 73, 92
- Fatty acid activation (cytosolic): 67, 17
- Arginine and proline metabolism: 65, 53
- Glycine, serine and threonine metabolism: 63, 50
- Retinol metabolism: 63, 99
- Fatty acid biosynthesis: 62, 22
- Acyl-CoA hydrolysis: 62, 8
- Estrogen metabolism: 62, 71
- Folate metabolism: 62, 18
- Prostaglandin biosynthesis: 61, 39
- Beta oxidation of even-chain fatty acids (mitochondrial): 59, 13
- Keratan sulfate biosynthesis: 59, 22
- Cholesterol metabolism: 57, 31
- Carnitine shuttle (cytosolic): 56, 3
- Fatty acid activation (endoplasmic reticular): 55, 11
- Tyrosine metabolism: 53, 40
- Miscellaneous: 53, 68
- Valine, leucine, and isoleucine metabolism: 52, 48
- Beta oxidation of even-chain fatty acids (peroxisomal): 50, 9
- Blood group biosynthesis: 49, 16
- Tricarboxylic acid cycle and glyoxylate/dicarboxylate metabolism: 47, 53
- Chondroitin / heparan sulfate biosynthesis: 45, 44
- Vitamin E metabolism: 45, 55
- Chondroitin sulfate degradation: 44, 17
- Glycolysis / Gluconeogenesis: 40, 81
- Cysteine and methionine metabolism: 40, 39
- Glycosphingolipid biosynthesis-lacto and neolacto series: 40, 25
- Omega-6 fatty acid metabolism: 39, 38
- Starch and sucrose metabolism: 38, 31
- Beta oxidation of unsaturated fatty acids (n-9) (peroxisomal): 38, 9
- Beta oxidation of odd-chain fatty acids (mitochondrial): 38, 12
- Alanine, aspartate and glutamate metabolism: 37, 37
- Lysine metabolism: 37, 46
- Protein degradation: 35, 21
- Pyruvate metabolism: 33, 47
- Bile acid recycling: 33, 16
- Amino sugar and nucleotide sugar metabolism: 32, 31
- Fatty acid biosynthesis (unsaturated): 32, 15
- Glycosphingolipid biosynthesis-ganglio series: 32, 24
- Nicotinate and nicotinamide metabolism: 32, 48
- Fatty acid biosynthesis (even-chain): 30, 6
- Eicosanoid metabolism: 30, 32
- Heparan sulfate degradation: 30, 13
- Pentose phosphate pathway: 29, 29
- Fatty acid biosynthesis (odd-chain): 29, 1
- Linoleate metabolism: 29, 61
- Androgen metabolism: 29, 23
- Glycosylphosphatidylinositol (GPI)-anchor biosynthesis: 29, 25
- Vitamin D metabolism: 28, 10
- Cholesterol biosynthesis 1 (Bloch pathway): 27, 21
- Biopterin metabolism: 27, 12
- Pool reactions: 25, 19
- Protein assembly: 24, 13
- Beta oxidation of poly-unsaturated fatty acids (mitochondrial): 22, 11
- Galactose metabolism: 21, 29
- Propanoate metabolism: 21, 45
- Acylglycerides metabolism: 21, 39
- Beta oxidation of phytanic acid (peroxisomal): 21, 24
- Beta oxidation of unsaturated fatty acids (n-9) (mitochondrial): 21, 14
- Glycosphingolipid metabolism: 21, 78
- Isolated: 21, 474
- Aminoacyl-tRNA biosynthesis: 20, 20
- Fatty acid elongation (even-chain): 20, 15
- O-glycan metabolism: 19, 33
- Beta oxidation of di-unsaturated fatty acids (n-6) (peroxisomal): 19, 11
- Beta oxidation of di-unsaturated fatty acids (n-6) (mitochondrial): 19, 16
- Pantothenate and CoA biosynthesis: 19, 15
- Porphyrin metabolism: 18, 18
- Fructose and mannose metabolism: 17, 27
- Glutathione metabolism: 17, 33
- Beta oxidation of unsaturated fatty acids (n-7) (mitochondrial): 17, 14
- Cholesterol biosynthesis 3 (Kandustch-Russell pathway): 16, 9
- Pentose and glucuronate interconversions: 15, 13
- Histidine metabolism: 15, 45
- Tryptophan metabolism: 14, 19
- Biotin metabolism: 14, 4
- Beta-alanine metabolism: 13, 19
- Beta oxidation of branched-chain fatty acids (mitochondrial): 13, 10
- Serotonin and melatonin biosynthesis: 13, 29
- Metabolism of other amino acids: 12, 9
- Fatty acid elongation (odd-chain): 12, 15
- Fatty acid desaturation (even-chain): 12, 6
- Dietary fiber binding: 12, 0
- Glucocorticoid biosynthesis: 11, 8
- Ascorbate and aldarate metabolism: 11, 8
- Vitamin B6 metabolism: 11, 8
- Oxidative phosphorylation: 10, 100
- ROS detoxification: 10, 4
- Terpenoid backbone biosynthesis: 10, 8
- Glycosphingolipid biosynthesis-globo series: 10, 13
- Ubiquinone synthesis: 10, 3
- Artificial reactions: 9, 0
- Protein modification: 8, 205
- Sulfur metabolism: 8, 7
- C5-branched dibasic acid metabolism: 8, 3
- Carnitine shuttle (peroxisomal): 8, 7
- Beta oxidation of unsaturated fatty acids (n-7) (peroxisomal): 8, 9
- Ether lipid metabolism: 8, 40
- Phosphatidylinositol phosphate metabolism: 8, 9
- Butanoate metabolism: 7, 18
- Riboflavin metabolism: 6, 13
- Thiamine metabolism: 6, 3
- Vitamin A metabolism: 6, 7
- Phenylalanine metabolism: 6, 3
- Cholesterol biosynthesis 2: 4, 3
- Heme synthesis: 4, 2
- Vitamin B12 metabolism: 3, 2
- Heme degradation: 3, 3
- CoA synthesis: 3, 1
- Fatty acid desaturation (odd-chain): 2, 2
- Urea cycle: 2, 1
- Hippurate metabolism: 2, 0
- Lipoic acid metabolism: 1, 1
- Beta oxidation of odd-chain fatty acids (peroxisomal): 1, 0
- Vitamin C metabolism: 1, 0
- Vitamin B2 metabolism: 1, 1
- CoA catabolism: 1, 0

Biomass reaction Protein pool for biomass reaction: 0.0721 glycyl-tRNA(gly) + 0.0801 L-alanyl-tRNA(ala) + 0.0512 L-arginyl-tRNA(arg) + 0.0375 L-asparaginyl-tRNA(asn) + 0.0556 L-aspartyl-tRNA(asp) + 0.0183 L-cysteinyl-tRNA(cys) + 0.0428 L-glutaminyl-tRNA(gln) + 0.0783 L-glutamyl-tRNA(glu) + 0.0228 L-histidyl-tRNA(his) + 0.0442 L-isoleucyl-tRNA(ile) + 0.0911 L-leucyl-tRNA(leu) + 0.0719 L-lysyl-tRNA(lys) + 0.0222 L-methionyl-tRNA(met) + 0.0368 L-phenylalanyl-tRNA(phe) + 0.051 L-prolyl-tRNA(pro) + 0.0661 L-seryl-tRNA(ser) + 0.0535 L-threonyl-tRNA(thr) + 0.0098 L-tryptophanyl-tRNA(trp) + 0.0281 L-tyrosyl-tRNA(tyr) + 0.0667 L-valyl-tRNA(val) => 0.0801 tRNA(ala) + 0.0512 tRNA(arg) + 0.0375 tRNA(asn) + 0.0556 tRNA(asp) + 0.0183 tRNA(cys) + 0.0428 tRNA(gln) + 0.0783 tRNA(glu) + 0.0721 tRNA(gly) + 0.0228 tRNA(his) + 0.0442 tRNA(ile) + 0.0911 tRNA(leu) + 0.0719 tRNA(lys) + 0.0222 tRNA(met) + 0.0368 tRNA(phe) + 0.051 tRNA(pro) + 0.0661 tRNA(ser) + 0.0535 tRNA(thr) + 0.0098 tRNA(trp) + 0.0281 tRNA(tyr) + 0.0667 tRNA(val) + protein pool biomass

Biomass reaction Lipid pool for biomass reaction: 0.1155 cholesterol + 0.0115 cholesterol-ester pool + 0.0205 CL pool + 0.5029 PC-LD pool + 0.1905 PE-LD pool + 0.0692 PI pool + 0.019 PS-LD pool + 0.0613 SM pool + 0.0096 PG-CL pool => lipid pool biomass